One subsystem of Methylacidiphylum fumariolicum Pic - GEMv1.0.2 (cristalzucsd/Methylacidiphilum_fumariolicum), a genome-scale metabolic model of an organism or community that the file does not name: 7 reactions and 7 genes.
The model file names no subsystems; reactions are grouped by the subsystem or pathway that their identifiers have in BiGG, VMH, KEGG or MetaCyc, so a group may be only a fragment of its pathway.

1. 5 10 methylenetetrahydrofolatereductase  NADPH, EC 1.5.1.20
   NADP+ + 5-methyltetrahydrofolate mono-L-glutamate <-> 5,10-methylenetetrahydrofolate mono-L-glutamate + NADPH + H+  (cytosol)
   Genes: KZZ20_RS03580

2. Methylenetetrahydrofolate dehydrogenase (NADP), EC 1.5.1.5
   5,10-methylenetetrahydrofolate mono-L-glutamate + NADP+ <-> NADPH + 5,10-methenyl-THF mono-L-glutamate  (cytosol)
   Genes: KZZ20_RS02885

3. Methenyltetrahydrofolate cyclohydrolase, EC 3.5.4.9
   H2O + 5,10-methenyl-THF mono-L-glutamate <-> 10-formyl-THF mono-L-glutamate + H+  (cytosol)
   Genes: KZZ20_RS02885

4. Formyltetrahydrofolate deformylase, EC 3.5.1.10
   10-formyl-THF mono-L-glutamate + H2O -> formate + H+ + a tetrahydrofolate  (cytosol)

5. Glycine Cleavage System, EC 1.4.1.27
   glycine + NAD+ + a tetrahydrofolate -> ammonium + CO2 + 5,10-methylenetetrahydrofolate mono-L-glutamate + NADH  (cytosol)
   Genes: gcvT or gcvH

6. Formate-tetrahydrofolate ligase, EC 6.3.4.3
   10-formyl-THF mono-L-glutamate + ADP + phosphate -> ATP + formate + a tetrahydrofolate  (cytosol)
   Genes: KZZ20_RS01535

7. Glycolaldehyde dehydrogenase, EC 1.2.1.21
   glycolaldehyde + NAD+ + H2O <-> glycolate + NADH + 2 H+  (cytosol)
   Genes: KZZ20_RS10905 or KZZ20_RS10905 or KZZ20_RS07550

Subsystem: Folate Metabolism